Vitamin B2 metabolism in Escherichia coli KTE102
Subsystem of AGORA2 Escherichia coli KTE102, a genome-scale metabolic model of Escherichia coli KTE102, version 2.01. It holds 14 reactions and 15 genes.

- D-ribulose 5-phosphate(2-) -> 3,4-dihydroxy-2-butanone 4-phosphate + Formate + proton in the cytosol. 3,4-Dihydroxy-2-butanone-4-phosphate synthase (EC 4.1.99.12), encoded by 1182701.3.4574_6.peg.
- 4-(1-D-Ribitylamino)-5-aminouracil + 3,4-dihydroxy-2-butanone 4-phosphate -> 6,7-Dimethyl-8-(1-D-ribityl)lumazine + 2 Water + hydrogenphosphate in the cytosol. riboflavin synthase (EC 2.5.1.9), encoded by 1182701.3.1802_8.peg.
- 2 6,7-Dimethyl-8-(1-D-ribityl)lumazine -> 4-(1-D-Ribitylamino)-5-aminouracil + Riboflavin in the cytosol. riboflavin synthase (EC 2.5.1.9), encoded by 1182701.3.3095_10.peg.
- ATP + Riboflavin -> ADP + FMN + proton in the cytosol. Riboflavin Kinase (EC 2.7.1.26), encoded by 1182701.3.1482_17_19.peg.
- ATP + FMN + proton -> Flavin adenine dinucleotide oxidized + Diphosphate in the cytosol. FMN Adenylyltransferase (EC 2.7.7.2), encoded by 1182701.3.1482_17_19.peg.
- FMN + proton + Nicotinamide adenine dinucleotide - reduced -> Reduced FMN + Nicotinamide adenine dinucleotide in the cytosol. FMN reductase (EC 1.5.1.29), encoded by A1WO_RS11610 or WP_001028095.1.
- 2,5-Diamino-6-(ribosylamino)-4-(3H)-pyrimidinone 5-phosphate + Water + proton -> 5-Amino-6-(5-phosphoribosylamino)uracil + Ammonium in the cytosol. diaminohydroxyphosphoribosylaminopryrimidine deaminase (25drapp) (EC 3.5.4.26), encoded by 1182701.3.1801_2_5.peg.
- 5-Amino-6-(5-phosphoribosylamino)uracil + proton + Nicotinamide adenine dinucleotide phosphate - reduced -> 5-Amino-6-(5-phosphoribitylamino)uracil + Nicotinamide adenine dinucleotide phosphate in the cytosol. 5-amino-6-(5-phosphoribosylamino)uracil reductase (EC 1.1.1.193), encoded by 1182701.3.1801_2_5.peg.
- 5-Amino-6-(5-phosphoribitylamino)uracil + Water -> 4-(1-D-Ribitylamino)-5-aminouracil + hydrogenphosphate in the cytosol. pyrimidine phosphatase (EC 3.1.3.-), no gene assigned.
- 4 Fe2+ + 4 proton + O2 -> 4 Fe3+ + 2 Water in the cytosol. Ferroxidase (EC 1.16.3.1), encoded by A1WO_RS12250.
- GTP + 3 Water -> 2,5-Diamino-6-hydroxy-4-(5-phosphoribosylamino)-pyrimidine + Formate + 2 proton + Diphosphate in the cytosol. GTP cyclohydrolase II (EC 3.5.4.25), encoded by 1182701.3.2753.peg.
- 2,5-Diamino-6-hydroxy-4-(5-phosphoribosylamino)-pyrimidine + Water + proton -> 5-Amino-6-(5-phosphoribosylamino)uracil + Ammonium in the cytosol. diaminohydroxyphosphoribosylaminopyrimidine deaminase (EC 3.5.4.26), encoded by A1WO_RS14305 and A1WO_RS14305.
- ATP + GTP -> AMP + Guanosine 3-diphosphate 5-triphosphate + proton in the cytosol. GTP diphosphokinase (EC 2.7.6.5), encoded by A1WO_RS02260 or A1WO_RS20065 or WP_000226815.1.
- Water + NMN -> hydrogenphosphate + N-Ribosylnicotinamide in the cytosol. 5-Nucleotidase (dTMP) (EC 3.1.3.35, 3.1.3.5, 3.1.3.89), encoded by A1WO_RS13965 or A1WO_RS17675.

Genes: 1182701.3.1801_2_5.peg, 1182701.3.4574_6.peg, A1WO_RS14305, A1WO_RS12250, 1182701.3.1482_17_19.peg, A1WO_RS11610, WP_001028095.1, 1182701.3.2753.peg, A1WO_RS02260, A1WO_RS20065, WP_000226815.1, A1WO_RS13965, A1WO_RS17675, 1182701.3.1802_8.peg, 1182701.3.3095_10.peg